Pathway: Biosynthesis of secondary metabolites - Primulina tabacum (part 3 of 3)
KEGG pathway ptab01110
Organism: Primulina tabacum (Eukaryotes > Plants > Eudicots > African violet family)
Derived from the reference map by orthology, which does not show that the pathway is active here.
Only part of this genome's gene assignments is listed here.

Further reactions
* D-Fructose 1,6-bisphosphate <=> Glycerone phosphate + D-Glyceraldehyde 3-phosphate (R01068, EC 4.1.2.13). Catalysed by fructose-bisphosphate aldolase, class I: 142526398, 142527072, 142528811, 142531422, 142531936, 142539833, 142552682, 142554561.
* D-Glyceraldehyde 3-phosphate <=> Glycerone phosphate (R01015, EC 5.3.1.1). Catalysed by triosephosphate isomerase (TIM): 142505381, 142525327, 142526518, 142539828, 142548797.
* D-Glyceraldehyde 3-phosphate <=> 3-Phospho-D-glyceroyl phosphate. D-Glyceraldehyde 3-phosphate + Orthophosphate + NAD+ <=> 3-Phospho-D-glyceroyl phosphate + NADH + H+ (R01061, EC 1.2.1.12). Catalysed by glyceraldehyde 3-phosphate dehydrogenase (phosphorylating): 142528932, 142530983, 142539510, 142542700, 142546751, 142549395, 142555827.
* D-Glyceraldehyde 3-phosphate + D-Fructose 6-phosphate <=> D-Erythrose 4-phosphate + D-Xylulose 5-phosphate. D-Fructose 6-phosphate + D-Glyceraldehyde 3-phosphate <=> D-Erythrose 4-phosphate + D-Xylulose 5-phosphate (R01067, EC 2.2.1.1). Catalysed by transketolase: 142531715.
* D-Glyceraldehyde 3-phosphate + Sedoheptulose 7-phosphate <=> D-Xylulose 5-phosphate + D-Ribose 5-phosphate. Sedoheptulose 7-phosphate + D-Glyceraldehyde 3-phosphate <=> D-Ribose 5-phosphate + D-Xylulose 5-phosphate (R01641, EC 2.2.1.1). Catalysed by transketolase: 142531715.
* D-Glyceraldehyde 3-phosphate + Sedoheptulose 7-phosphate <=> D-Erythrose 4-phosphate + D-Fructose 6-phosphate. Sedoheptulose 7-phosphate + D-Glyceraldehyde 3-phosphate <=> D-Erythrose 4-phosphate + D-Fructose 6-phosphate (R08575, EC 2.2.1.2). Catalysed by transaldolase: 142556371.
* D-Fructose 6-phosphate <=> D-Fructose 1,6-bisphosphate. D-Fructose 1,6-bisphosphate + H2O <=> D-Fructose 6-phosphate + Orthophosphate (R00762, EC 3.1.3.11). Catalysed by fructose-1,6-bisphosphatase I: 142521064, 142521303, 142524692, 142525960, 142525970, 142528664, 142528952, 142531421.
* 2-Oxoadipate <=> Glutaryl-CoA. 2-Oxoadipate + CoA + NAD+ <=> Glutaryl-CoA + CO2 + NADH + H+ (R01933, EC 1.2.1.-). Catalysed by dihydrolipoyl dehydrogenase: 142528050, 142547304, 142551344.
* L-2-Aminoadipate 6-semialdehyde <=> N6-(L-1,3-Dicarboxypropyl)-L-lysine. N6-(L-1,3-Dicarboxypropyl)-L-lysine + NAD+ + H2O <=> L-Glutamate + L-2-Aminoadipate 6-semialdehyde + NADH + H+ (R02313, EC 1.5.1.9). Catalysed by alpha-aminoadipic semialdehyde synthase: 142548450.
* N6-(L-1,3-Dicarboxypropyl)-L-lysine <=> L-Lysine. N6-(L-1,3-Dicarboxypropyl)-L-lysine + NADP+ + H2O <=> L-Lysine + 2-Oxoglutarate + NADPH + H+ (R00716, EC 1.5.1.8). Catalysed by alpha-aminoadipic semialdehyde synthase: 142548450.
* L-2-Aminoadipate <=> L-2-Aminoadipate 6-semialdehyde. L-2-Aminoadipate 6-semialdehyde + NAD+ + H2O <=> L-2-Aminoadipate + NADH + H+ (R03102, EC 1.2.1.31). Catalysed by aldehyde dehydrogenase family 7 member A1: 142531020.
* L-2-Aminoadipate <=> L-2-Aminoadipate 6-semialdehyde. L-2-Aminoadipate 6-semialdehyde + NADP+ + H2O <=> L-2-Aminoadipate + NADPH + H+ (R03103, EC 1.2.1.31). Catalysed by aldehyde dehydrogenase family 7 member A1: 142531020.
* Indole <=> L-Tryptophan. L-Serine + Indole <=> L-Tryptophan + H2O (R00674, EC 4.2.1.20). Catalysed by tryptophan synthase alpha chain: 142544501; tryptophan synthase beta chain: 142543289.
* L-Arginine <=> Urea + L-Ornithine. L-Arginine + H2O <=> L-Ornithine + Urea (R00551, EC 3.5.3.1). Catalysed by arginase: 142529545.
* L-Arginine <=> Agmatine. L-Arginine <=> Agmatine + CO2 (R00566, EC 4.1.1.19). Catalysed by arginine decarboxylase: 142505295.
* Agmatine <=> N-Carbamoylputrescine. Agmatine + H2O <=> N-Carbamoylputrescine + Ammonia (R01416, EC 3.5.3.12). Catalysed by agmatine deiminase: 142539217.
* (S)-Malate <=> Fumarate. (S)-Malate <=> Fumarate + H2O (R01082, EC 4.2.1.2). Catalysed by fumarate hydratase, class II: 142551123.
* D-Glucose 1-phosphate <=> ADP-glucose. ADP-glucose + H2O <=> AMP + D-Glucose 1-phosphate (R00951, EC 3.6.1.21). Catalysed by ADP-sugar diphosphatase: 142542850.
* D-Glucose 1-phosphate <=> alpha-D-Glucose 6-phosphate (R00959, EC 5.4.2.2). Catalysed by phosphoglucomutase: 142522253.
* alpha-D-Glucose 6-phosphate <=> beta-D-Glucose 6-phosphate (R02739, EC 5.1.3.15, 5.3.1.9). Catalysed by glucose-6-phosphate 1-epimerase: 142553032; glucose-6-phosphate isomerase: 142524121, 142532511, 142547392, 142551470.
* beta-D-Glucose 6-phosphate <=> D-Glucono-1,5-lactone 6-phosphate. beta-D-Glucose 6-phosphate + NADP+ <=> D-Glucono-1,5-lactone 6-phosphate + NADPH + H+ (R02736, EC 1.1.1.363, 1.1.1.49). Catalysed by glucose-6-phosphate 1-dehydrogenase: 142524984, 142526658, 142532755, 142539320, 142539511, 142539811, 142549878.
* D-Glucono-1,5-lactone 6-phosphate <=> 6-Phospho-D-gluconate. D-Glucono-1,5-lactone 6-phosphate + H2O <=> 6-Phospho-D-gluconate (R02035, EC 3.1.1.31). Catalysed by 6-phosphogluconolactonase: 142552641.
* beta-D-Glucose 6-phosphate <=> D-Glucono-1,5-lactone 6-phosphate. beta-D-Glucose 6-phosphate + NAD+ <=> D-Glucono-1,5-lactone 6-phosphate + NADH + H+ (R10907, EC 1.1.1.363). Catalysed by glucose-6-phosphate 1-dehydrogenase: 142524984, 142526658, 142532755, 142539320, 142539511, 142539811, 142549878.
* alpha-D-Glucose 6-phosphate <=> beta-D-Fructose 6-phosphate (R02740, EC 5.3.1.9). Catalysed by glucose-6-phosphate isomerase: 142524121, 142532511, 142547392, 142551470.
* alpha-D-Glucose 6-phosphate <=> D-Fructose 6-phosphate (R13199, EC 5.3.1.9). Catalysed by glucose-6-phosphate isomerase: 142524121, 142532511, 142547392, 142551470.
* D-Glucose 1-phosphate <=> D-Glucose 6-phosphate (R08639, EC 5.4.2.2). Catalysed by phosphoglucomutase: 142522253.
* D-Glucose 6-phosphate <=> D-Glucose. ATP + D-Glucose <=> ADP + D-Glucose 6-phosphate (R00299, EC 2.7.1.1). Catalysed by hexokinase: 142539271.
* D-Glucose 6-phosphate <=> D-Fructose 6-phosphate (R00771, EC 5.3.1.9). Catalysed by glucose-6-phosphate isomerase: 142524121, 142532511, 142547392, 142551470.
* 1D-myo-Inositol 3-phosphate <=> myo-Inositol. 1D-myo-Inositol 3-phosphate + H2O <=> myo-Inositol + Orthophosphate (R01187, EC 3.1.3.25). Catalysed by myo-inositol-1(or 4)-monophosphatase: 142542526.
* 1D-myo-Inositol 3-phosphate <=> myo-Inositol. ATP + myo-Inositol <=> ADP + 1D-myo-Inositol 3-phosphate (R07279, EC 2.7.1.64). Catalysed by 1D-myo-inositol 3-kinase: 142550274.
* Starch <=> D-Glucose 1-phosphate. Starch + Orthophosphate <=> Amylose + D-Glucose 1-phosphate (R02111, EC 2.4.1.1). Catalysed by glycogen phosphorylase: 142520017.
* Starch <=> Maltose + Dextrin. Starch <=> Dextrin + Maltose (R02112, EC 3.2.1.1). Catalysed by alpha-amylase: 142552579, 142552613.
* Maltodextrin <=> Maltose. Maltodextrin + H2O <=> Maltose (R11262, EC 3.2.1.1). Catalysed by alpha-amylase: 142552579, 142552613.
* Naringenin <=> Eriodictyol. Naringenin + [Reduced NADPH---hemoprotein reductase] + Oxygen <=> Eriodictyol + [Oxidized NADPH---hemoprotein reductase] + H2O (R02442, EC 1.14.14.81). Catalysed by flavonoid 3',5'-hydroxylase: 142550718.
* Taxifolin <=> Quercetin. Taxifolin + 2-Oxoglutarate + Oxygen <=> Quercetin + Succinate + CO2 + H2O (R02160, EC 1.14.20.6). Catalysed by flavonol synthase: 142545865.
* Isoquercitrin <=> Rutin. Isoquercitrin + UDP-L-rhamnose <=> Rutin + UDP (R04900, EC 2.4.1.159). Catalysed by flavonol-3-O-glucoside L-rhamnosyltransferase: 142553334.
* Isoquercitrin <=> Quercetin 3-O-beta-D-glucosyl-(1->2)-beta-D-glucoside. Isoquercitrin + UDP-glucose <=> Quercetin 3-O-beta-D-glucosyl-(1->2)-beta-D-glucoside + UDP (R06812, EC 2.4.1.239). Catalysed by flavonol-3-O-glucoside/galactoside glucosyltransferase: 142554104.
* Quercetin <=> Myricetin. Quercetin + [Reduced NADPH---hemoprotein reductase] + Oxygen <=> Myricetin + [Oxidized NADPH---hemoprotein reductase] + H2O (R10258, EC 1.14.14.81). Catalysed by flavonoid 3',5'-hydroxylase: 142550718.
* Myricetin <=> Laricitrin. Myricetin + S-Adenosyl-L-methionine <=> Laricitrin + S-Adenosyl-L-homocysteine (R06815, EC 2.1.1.267). Catalysed by flavonoid O-methyltransferase: 142541369.
* Laricitrin <=> Syringetin. Laricitrin + S-Adenosyl-L-methionine <=> Syringetin + S-Adenosyl-L-homocysteine (R06816, EC 2.1.1.267). Catalysed by flavonoid O-methyltransferase: 142541369.
* Taxifolin <=> Dihydromyricetin. Taxifolin + [Reduced NADPH---hemoprotein reductase] + Oxygen <=> Dihydromyricetin + [Oxidized NADPH---hemoprotein reductase] + H2O (R03639, EC 1.14.14.81). Catalysed by flavonoid 3',5'-hydroxylase: 142550718.
* Dihydromyricetin <=> Myricetin. Dihydromyricetin + 2-Oxoglutarate + Oxygen <=> Myricetin + Succinate + CO2 + H2O (R06539, EC 1.14.20.6). Catalysed by flavonol synthase: 142545865.
* Eriodictyol <=> Pentahydroxyflavanone. Eriodictyol + [Reduced NADPH---hemoprotein reductase] + Oxygen <=> Pentahydroxyflavanone + [Oxidized NADPH---hemoprotein reductase] + H2O (R04902, EC 1.14.14.81). Catalysed by flavonoid 3',5'-hydroxylase: 142550718.
* Apigenin <=> Luteolin. Apigenin + [Reduced NADPH---hemoprotein reductase] + Oxygen <=> Luteolin + [Oxidized NADPH---hemoprotein reductase] + H2O (R06537, EC 1.14.14.81). Catalysed by flavonoid 3',5'-hydroxylase: 142550718.
* Succinate <=> Succinyl-CoA. GTP + Succinate + CoA <=> GDP + Orthophosphate + Succinyl-CoA (R00432, EC 6.2.1.4). Catalysed by succinyl-CoA synthetase alpha subunit: 142524302; succinyl-CoA synthetase beta subunit: 142522499, 142528598.
* Succinate <=> Succinyl-CoA. ITP + Succinate + CoA <=> IDP + Orthophosphate + Succinyl-CoA (R00727, EC 6.2.1.4). Catalysed by succinyl-CoA synthetase alpha subunit: 142524302; succinyl-CoA synthetase beta subunit: 142522499, 142528598.
* Abscisate <=> Abscisic acid glucose ester. Abscisate + UDP-glucose <=> Abscisic acid glucose ester + UDP (R07575, EC 2.4.1.263). Catalysed by abscisate beta-glucosyltransferase: 142527236.
* dTDP-L-rhamnose <=> dTDP-4-oxo-6-deoxy-D-glucose. dTDP-L-rhamnose + NADP+ <=> dTDP-4-oxo-6-deoxy-D-glucose + NADPH + H+ (R08935, EC 1.1.1.-). Catalysed by 3,5-epimerase/4-reductase: 142555689.
* delta-Carotene <=> epsilon-Carotene (R07840, EC 5.5.1.18). Catalysed by lycopene epsilon-cyclase: 142546064.
* beta-Carotene <=> 9-cis-beta-Carotene (R10282, EC 5.2.1.14). Catalysed by beta-carotene isomerase: 142537220.
* 9-cis-beta-Carotene <=> 9-cis-10'-Apo-beta-carotenal. 9-cis-beta-Carotene + Oxygen <=> 9-cis-10'-Apo-beta-carotenal + beta-Ionone (R10557, EC 1.13.11.68). Catalysed by 9-cis-beta-carotene 9',10'-cleaving dioxygenase: 142538846.
* 9-cis-10'-Apo-beta-carotenal <=> Carlactone. 9-cis-10'-Apo-beta-carotenal + 2 Oxygen <=> Carlactone + (2E,4E,6E)-7-Hydroxy-4-methylhepta-2,4,6-trienal (R10558, EC 1.13.11.69). Catalysed by carlactone synthase / all-trans-10'-apo-beta-carotenal 13,14-cleaving dioxygenase: 142525750.
* Violaxanthin <=> Capsorubin (R07320, EC 5.3.99.8). Catalysed by capsanthin/capsorubin synthase: 142553571.
* Antheraxanthin <=> Capsanthin (R07321, EC 5.3.99.8). Catalysed by capsanthin/capsorubin synthase: 142553571.
* Dihydrokaempferol <=> Taxifolin. Dihydrokaempferol + [Reduced NADPH---hemoprotein reductase] + Oxygen <=> Taxifolin + [Oxidized NADPH---hemoprotein reductase] + H2O (R03124, EC 1.14.14.81). Catalysed by flavonoid 3',5'-hydroxylase: 142550718.
* Dihydrokaempferol <=> Kaempferol. Dihydrokaempferol + 2-Oxoglutarate + Oxygen <=> Kaempferol + Succinate + CO2 + H2O (R03126, EC 1.14.20.6). Catalysed by flavonol synthase: 142545865.
* Kaempferol <=> Quercetin. Kaempferol + [Reduced NADPH---hemoprotein reductase] + Oxygen <=> Quercetin + [Oxidized NADPH---hemoprotein reductase] + H2O (R06538, EC 1.14.14.81). Catalysed by flavonoid 3',5'-hydroxylase: 142550718.
* Kaempferol 3-O-glucoside <=> Kaempferol 3-O-beta-D-glucosyl-(1->2)-beta-D-glucoside. Kaempferol 3-O-glucoside + UDP-glucose <=> Kaempferol 3-O-beta-D-glucosyl-(1->2)-beta-D-glucoside + UDP (R06804, EC 2.4.1.239). Catalysed by flavonol-3-O-glucoside/galactoside glucosyltransferase: 142554104.
* Kaempferol 3-O-glucoside <=> Kaempferol-3-O-rutinoside. Kaempferol 3-O-glucoside + UDP-L-rhamnose <=> Kaempferol-3-O-rutinoside + UDP (R12046, EC 2.4.1.159). Catalysed by flavonol-3-O-glucoside L-rhamnosyltransferase: 142553334.
* Kaempferol-3-O-galactoside <=> Kaempferol 3-O-beta-D-glucosylgalactoside. Kaempferol-3-O-galactoside + UDP-glucose <=> Kaempferol 3-O-beta-D-glucosylgalactoside + UDP (R08128, EC 2.4.1.-). Catalysed by flavonol-3-O-glucoside/galactoside glucosyltransferase: 142554104.
* cis-3,4-Leucopelargonidin <=> Dihydrokaempferol. cis-3,4-Leucopelargonidin + 2-Oxoglutarate + Oxygen <=> Dihydrokaempferol + Succinate + CO2 + H2O (R06540, EC 1.14.20.4). Catalysed by anthocyanidin synthase: 142525485.
* cis-3,4-Leucopelargonidin <=> Afzelechin. cis-3,4-Leucopelargonidin + NADPH + H+ <=> Afzelechin + NADP+ + H2O (R06615, EC 1.17.1.3). Catalysed by leucoanthocyanidin reductase: 142533165.
* Pelargonidin <=> Pelargonidin 3-O-glucoside. Pelargonidin + UDP-glucose <=> Pelargonidin 3-O-glucoside + UDP (R06534, EC 2.4.1.115). Catalysed by anthocyanidin 3-O-glucosyltransferase: 142545550, 142549481.
* Aminofructose 6-phosphate <=> Iminoerythrose 4-phosphate. Aminofructose 6-phosphate + D-Ribose 5-phosphate <=> Iminoerythrose 4-phosphate + Sedoheptulose 7-phosphate (R06590, EC 2.2.1.1). Catalysed by transketolase: 142531715.
* Cadaverine <=> 5-Aminopentanal. Cadaverine + H2O + Oxygen <=> 5-Aminopentanal + Ammonia + Hydrogen peroxide (R06740, EC 1.4.3.21). Catalysed by primary-amine oxidase: 142526283, 142526818.
* AMP <=> ADP. ADP + H2O <=> AMP + Orthophosphate (R00122, EC 3.6.1.5). Catalysed by apyrase: 142552623; apyrase: 142555104.
* AMP <=> ADP. ATP + AMP <=> 2 ADP (R00127, EC 2.7.4.3). Catalysed by adenylate kinase: 142520032, 142525111, 142529619, 142529868, 142539667, 142545561, 142545769, 142551801.
* AMP <=> IMP. AMP + H2O <=> IMP + Ammonia (R00181, EC 3.5.4.6). Catalysed by AMP deaminase: 142522232.
* IMP <=> 1-(5'-Phosphoribosyl)-5-formamido-4-imidazolecarboxamide. IMP + H2O <=> 1-(5'-Phosphoribosyl)-5-formamido-4-imidazolecarboxamide (R01127, EC 3.5.4.10). Catalysed by phosphoribosylaminoimidazolecarboxamide formyltransferase / IMP cyclohydrolase: 142553962.
* IMP <=> Xanthosine 5'-phosphate. IMP + NAD+ + H2O <=> Xanthosine 5'-phosphate + NADH + H+ (R01130, EC 1.1.1.205). Catalysed by IMP dehydrogenase: 142521660, 142532427.
* Xanthosine 5'-phosphate <=> Xanthine. Xanthosine 5'-phosphate + Diphosphate <=> Xanthine + 5-Phospho-alpha-D-ribose 1-diphosphate (R02142, EC 2.4.2.8). Catalysed by hypoxanthine phosphoribosyltransferase: 142551408.
* Sulfate <=> Adenylyl sulfate. ATP + Sulfate <=> Diphosphate + Adenylyl sulfate (R00529, EC 2.7.7.4). Catalysed by 3'-phosphoadenosine 5'-phosphosulfate synthase: 142526599.
* L-Asparagine <=> L-Aspartate. ATP + L-Aspartate + L-Glutamine + H2O <=> AMP + Diphosphate + L-Asparagine + L-Glutamate (R00578, EC 6.3.5.4). Catalysed by asparagine synthase (glutamine-hydrolysing): 142539768, 142549621.
* N-Acetylornithine <=> L-Ornithine. N-Acetylornithine + H2O <=> Acetate + L-Ornithine (R00669, EC 3.5.1.14, 3.5.1.16). Catalysed by acetylornithine deacetylase: 142552127; aminoacylase: 142521463, 142545124.
* (S)-Lactate <=> Pyruvate. (S)-Lactate + NAD+ <=> Pyruvate + NADH + H+ (R00703, EC 1.1.1.27). Catalysed by L-lactate dehydrogenase: 142519116, 142542805.
* Ethanol <=> Acetaldehyde. Ethanol + NADP+ <=> Acetaldehyde + NADPH + H+ (R00746, EC 1.1.1.2). Catalysed by alcohol dehydrogenase (NADP+): 142529907, 142544754.
* Butanoyl-CoA <=> Crotonoyl-CoA. Butanoyl-CoA + FAD <=> FADH2 + Crotonoyl-CoA (R01175, EC 1.3.8.7). Catalysed by acyl-CoA dehydrogenase: 142526455.
* L-Asparagine <=> 3-Cyano-L-alanine. L-Asparagine <=> 3-Cyano-L-alanine + H2O (R01267, EC 3.5.5.4, 4.2.1.65). Catalysed by beta-cyano-L-alanine hydratase/nitrilase: 142539220.
* beta-D-Glucose <=> beta-D-Glucose 6-phosphate. ATP + beta-D-Glucose <=> ADP + beta-D-Glucose 6-phosphate (R01600, EC 2.7.1.1). Catalysed by hexokinase: 142539271.
* alpha-D-Glucose <=> alpha-D-Glucose 6-phosphate. ATP + alpha-D-Glucose <=> ADP + alpha-D-Glucose 6-phosphate (R01786, EC 2.7.1.1). Catalysed by hexokinase: 142539271.
* 2-Hexaprenyl-3-methyl-5-hydroxy-6-methoxy-1,4-benzoquinone <=> Ubiquinone-6. 2-Hexaprenyl-3-methyl-5-hydroxy-6-methoxy-1,4-benzoquinone + S-Adenosyl-L-methionine <=> Ubiquinone-6 + S-Adenosyl-L-homocysteine (R02175, EC 2.1.1.64). Catalysed by polyprenyldihydroxybenzoate methyltransferase / 3-demethylubiquinol 3-O-methyltransferase: 142518746.
* N-Acetylornithine <=> N-Acetyl-L-glutamate 5-semialdehyde. N-Acetylornithine + 2-Oxoglutarate <=> N-Acetyl-L-glutamate 5-semialdehyde + L-Glutamate (R02283, EC 2.6.1.11). Catalysed by acetylornithine aminotransferase: 142556087.
* Prunasin <=> Mandelonitrile. Prunasin + H2O <=> Mandelonitrile + D-Glucose (R02558, EC 3.2.1.21). Catalysed by beta-glucosidase: 142523728, 142531822, 142546881; beta-glucosidase: 142529728, 142531524, 142545982, 142553596.
* Long-chain acyl-CoA <=> Long-chain fatty acid. Long-chain acyl-CoA + H2O <=> Long-chain fatty acid + CoA (R09450, EC 3.1.2.2). Catalysed by acyl-coenzyme A thioesterase 1/2/4: 142527787.
* Long-chain alcohol <=> Wax ester. Long-chain acyl-CoA + Long-chain alcohol <=> CoA + Wax ester (R13459, EC 2.3.1.75). Catalysed by long-chain-alcohol O-fatty-acyltransferase: 142549013.
* Prunasin <=> Amygdalin. Prunasin + D-Glucose <=> Amygdalin + H2O (R02985, EC 3.2.1.21). Catalysed by beta-glucosidase: 142523728, 142531822, 142546881; beta-glucosidase: 142529728, 142531524, 142545982, 142553596.
* (S)-3-Hydroxybutanoyl-CoA <=> Crotonoyl-CoA. (S)-3-Hydroxybutanoyl-CoA <=> Crotonoyl-CoA + H2O (R03026, EC 4.2.1.17). Catalysed by enoyl-CoA hydratase: 142551097.
* (S)-2-Methylbutanoyl-CoA <=> 2-Methylbut-2-enoyl-CoA. (S)-2-Methylbutanoyl-CoA + Acceptor <=> 2-Methylbut-2-enoyl-CoA + Reduced acceptor (R03172, EC 1.3.8.7). Catalysed by acyl-CoA dehydrogenase: 142526455.
* Links (S)-2-Methylbutanoyl-CoA and CoA. (S)-2-Methylbutanoyl-CoA + Enzyme N6-(dihydrolipoyl)lysine <=> CoA + [Dihydrolipoyllysine-residue (2-methylpropanoyl)transferase] S-(2-methylbutanoyl)dihydrolipoyllysine (R03174, EC 2.3.1.168). Catalysed by 2-oxoisovalerate dehydrogenase E2 component (dihydrolipoyl transacylase): 142518835.
* Lathosterol <=> 5alpha-Cholest-8-en-3beta-ol (R03353, EC 5.3.3.5). Catalysed by cholestenol Delta-isomerase: 142555069.
* (3Z)-Phytochromobilin <=> Biliverdin. (3Z)-Phytochromobilin + 2 Oxidized ferredoxin <=> Biliverdin + 2 Reduced ferredoxin (R03678, EC 1.3.7.4). Catalysed by phytochromobilin:ferredoxin oxidoreductase: 142554202.
* 5-Phosphoribosylamine <=> 5'-Phosphoribosylglycinamide. ATP + 5-Phosphoribosylamine + Glycine <=> ADP + Orthophosphate + 5'-Phosphoribosylglycinamide (R04144, EC 6.3.4.13). Catalysed by phosphoribosylamine---glycine ligase: 142505707.
* 5'-Phosphoribosylglycinamide <=> 5'-Phosphoribosyl-N-formylglycinamide. 10-Formyltetrahydrofolate + 5'-Phosphoribosylglycinamide <=> Tetrahydrofolate + 5'-Phosphoribosyl-N-formylglycinamide (R04325, EC 2.1.2.2). Catalysed by phosphoribosylglycinamide formyltransferase: 142518125.
* 5'-Phosphoribosyl-N-formylglycinamide <=> 2-(Formamido)-N1-(5'-phosphoribosyl)acetamidine. ATP + 5'-Phosphoribosyl-N-formylglycinamide + L-Glutamine + H2O <=> ADP + Orthophosphate + 2-(Formamido)-N1-(5'-phosphoribosyl)acetamidine + L-Glutamate (R04463, EC 6.3.5.3). Catalysed by phosphoribosylformylglycinamidine synthase: 142548795.
* 2-(Formamido)-N1-(5'-phosphoribosyl)acetamidine <=> Aminoimidazole ribotide. ATP + 2-(Formamido)-N1-(5'-phosphoribosyl)acetamidine <=> ADP + Orthophosphate + Aminoimidazole ribotide (R04208, EC 6.3.3.1). Catalysed by phosphoribosylformylglycinamidine cyclo-ligase: 142555962.
* 1-(5-Phospho-D-ribosyl)-5-amino-4-imidazolecarboxylate <=> 1-(5'-Phosphoribosyl)-5-amino-4-(N-succinocarboxamide)-imidazole. ATP + 1-(5-Phospho-D-ribosyl)-5-amino-4-imidazolecarboxylate + L-Aspartate <=> ADP + Orthophosphate + 1-(5'-Phosphoribosyl)-5-amino-4-(N-succinocarboxamide)-imidazole (R04591, EC 6.3.2.6). Catalysed by phosphoribosylaminoimidazole-succinocarboxamide synthase: 142522358, 142535309.
* 1-(5'-Phosphoribosyl)-5-amino-4-(N-succinocarboxamide)-imidazole <=> 1-(5'-Phosphoribosyl)-5-amino-4-imidazolecarboxamide. 1-(5'-Phosphoribosyl)-5-amino-4-(N-succinocarboxamide)-imidazole <=> Fumarate + 1-(5'-Phosphoribosyl)-5-amino-4-imidazolecarboxamide (R04559, EC 4.3.2.2). Catalysed by adenylosuccinate lyase: 142542860.
* 1-(5'-Phosphoribosyl)-5-amino-4-imidazolecarboxamide <=> 1-(5'-Phosphoribosyl)-5-formamido-4-imidazolecarboxamide. 10-Formyltetrahydrofolate + 1-(5'-Phosphoribosyl)-5-amino-4-imidazolecarboxamide <=> Tetrahydrofolate + 1-(5'-Phosphoribosyl)-5-formamido-4-imidazolecarboxamide (R04560, EC 2.1.2.3). Catalysed by phosphoribosylaminoimidazolecarboxamide formyltransferase / IMP cyclohydrolase: 142553962.
* (2S,3S)-3-Hydroxy-2-methylbutanoyl-CoA <=> 2-Methylbut-2-enoyl-CoA. (2S,3S)-3-Hydroxy-2-methylbutanoyl-CoA <=> 2-Methylbut-2-enoyl-CoA + H2O (R04204, EC 4.2.1.17). Catalysed by enoyl-CoA hydratase: 142551097.
* Divinyl chlorophyllide a <=> Chlorophyllide. Divinyl chlorophyllide a + NADPH + H+ <=> Chlorophyllide + NADP+ (R06272, EC 1.3.1.75). Catalysed by divinyl chlorophyllide a 8-vinyl-reductase: 142518708.
* Protochlorophyllide <=> Divinylprotochlorophyllide. Divinylprotochlorophyllide + NADPH + H+ <=> Protochlorophyllide + NADP+ (R06896, EC 1.3.1.75). Catalysed by divinyl chlorophyllide a 8-vinyl-reductase: 142518708.
* Chlorophyllide <=> 7(1)-Hydroxychlorophyllide a. Chlorophyllide + Oxygen + NADPH + H+ <=> 7(1)-Hydroxychlorophyllide a + H2O + NADP+ (R08203, EC 1.14.13.122). Catalysed by chlorophyllide a oxygenase: 142545873.
* 7(1)-Hydroxychlorophyllide a <=> Chlorophyllide b. 7(1)-Hydroxychlorophyllide a + Oxygen + NADPH + H+ <=> Chlorophyllide b + 2 H2O + NADP+ (R08204, EC 1.14.13.122). Catalysed by chlorophyllide a oxygenase: 142545873.
* 7(1)-Hydroxychlorophyll a <=> Chlorophyll a. 7(1)-Hydroxychlorophyll a + 2 Reduced ferredoxin + 2 H+ <=> Chlorophyll a + 2 Oxidized ferredoxin + H2O (R09071, EC 1.17.7.2). Catalysed by 7-hydroxymethyl chlorophyll a reductase: 142547657.
* (-)-Epiafzelechin <=> Pelargonidin. (-)-Epiafzelechin + 2 NADP+ <=> Pelargonidin + 2 NADPH + H+ (R06541, EC 1.3.1.77). Catalysed by anthocyanidin reductase: 142533067.
* (-)-Epicatechin <=> Cyanidin. (-)-Epicatechin + 2 NADP+ <=> Cyanidin + 2 NADPH + H+ (R06542, EC 1.3.1.77). Catalysed by anthocyanidin reductase: 142533067.
* Cyanidin <=> Leucocyanidin. Cyanidin + Succinate + CO2 + 2 H2O <=> Leucocyanidin + 2-Oxoglutarate + Oxygen + H+ (R05036, EC 1.14.20.4). Catalysed by anthocyanidin synthase: 142525485.
* Leucocyanidin <=> Taxifolin. Leucocyanidin + NADP+ <=> Taxifolin + NADPH + H+ (R03636, EC 1.1.1.219). Catalysed by bifunctional dihydroflavonol 4-reductase/flavanone 4-reductase: 142536865.
* Leucocyanidin <=> Taxifolin. Leucocyanidin + 2-Oxoglutarate + Oxygen <=> Taxifolin + Succinate + CO2 + H2O (R05723, EC 1.14.20.4). Catalysed by anthocyanidin synthase: 142525485.
* Leucocyanidin <=> (+)-Catechin. Leucocyanidin + NADPH + H+ <=> (+)-Catechin + NADP+ + H2O (R06532, EC 1.17.1.3). Catalysed by leucoanthocyanidin reductase: 142533165.
* Cyanidin <=> Cyanidin 3-O-glucoside. Cyanidin + UDP-glucose <=> Cyanidin 3-O-glucoside + UDP (R06535, EC 2.4.1.115). Catalysed by anthocyanidin 3-O-glucosyltransferase: 142545550, 142549481.
* (-)-Epigallocatechin <=> Delphinidin. (-)-Epigallocatechin + 2 NADP+ <=> Delphinidin + 2 NADPH + H+ (R06543, EC 1.3.1.77). Catalysed by anthocyanidin reductase: 142533067.
* Delphinidin <=> Leucodelphinidin. Delphinidin + Succinate + CO2 + 2 H2O <=> Leucodelphinidin + 2-Oxoglutarate + Oxygen + H+ (R05037, EC 1.14.20.4). Catalysed by anthocyanidin synthase: 142525485.
* Leucodelphinidin <=> Dihydromyricetin. Leucodelphinidin + NADP+ <=> Dihydromyricetin + NADPH + H+ (R05038, EC 1.1.1.219). Catalysed by bifunctional dihydroflavonol 4-reductase/flavanone 4-reductase: 142536865.
* Leucodelphinidin <=> (+)-Gallocatechin. Leucodelphinidin + NADPH + H+ <=> (+)-Gallocatechin + NADP+ + H2O (R06533, EC 1.17.1.3). Catalysed by leucoanthocyanidin reductase: 142533165.
* Delphinidin <=> Delphinidin 3-O-glucoside. Delphinidin + UDP-glucose <=> Delphinidin 3-O-glucoside + UDP (R06536, EC 2.4.1.115). Catalysed by anthocyanidin 3-O-glucosyltransferase: 142545550, 142549481.
* 1,7-Dimethylxanthine <=> 1,7-Dimethyluric acid. 1,7-Dimethylxanthine + Oxygen + H2O <=> 1,7-Dimethyluric acid + Hydrogen peroxide (R07977, EC 1.17.3.2). Catalysed by xanthine dehydrogenase/oxidase: 142539280.
* Long-chain aldehyde <=> Alkane. Long-chain aldehyde <=> Alkane + CO (R09466, EC 4.1.99.5). Catalysed by aldehyde decarbonylase: 142552158.
* (+)-Secoisolariciresinol <=> (-)-Lariciresinol. (+)-Secoisolariciresinol + NADP+ <=> (-)-Lariciresinol + NADPH + H+ (R10228, EC 1.23.1.4). Catalysed by pinoresinol/lariciresinol reductase: 142551046.
* (-)-Lariciresinol <=> (-)-Pinoresinol. (-)-Lariciresinol + NADP+ <=> (-)-Pinoresinol + NADPH + H+ (R10227, EC 1.23.1.3). Catalysed by pinoresinol/lariciresinol reductase: 142551046.
* (2E,6E)-Farnesol <=> 2-trans,6-trans-Farnesal. (2E,6E)-Farnesol + NAD+ <=> 2-trans,6-trans-Farnesal + NADH + H+ (R10412, EC 1.1.1.354). Catalysed by NAD+-dependent farnesol dehydrogenase: 142552852.
* Very-long-chain trans-2,3-dehydroacyl-CoA <=> Very-long-chain acyl-CoA. Very-long-chain acyl-CoA + NADP+ <=> Very-long-chain trans-2,3-dehydroacyl-CoA + NADPH + H+ (R10828, EC 1.3.1.93). Catalysed by very-long-chain enoyl-CoA reductase: 142524809.
* Phloretin <=> Phlorizin. UDP-glucose + Phloretin <=> UDP + Phlorizin (R12088, EC 2.4.1.357). Catalysed by phlorizin synthase: 142534076.
* 9-Hydroxy-12-oxo-10(E),15(Z)-octadecadienoic acid <=> 9-Hydroxy-12-oxo-15(Z)-octadecenoic acid. 9-Hydroxy-12-oxo-10(E),15(Z)-octadecadienoic acid + NADPH + H+ <=> 9-Hydroxy-12-oxo-15(Z)-octadecenoic acid + NADP+ (R12141, EC 1.3.1.-). Catalysed by chloroplastic oxoene reductase: 142541169.
* Rhazimol <=> Rhazimal. Rhazimol + NADP+ <=> Rhazimal + NADPH + H+ (R13377, EC 1.1.1.440). Catalysed by rhazimal reductase: 142522605.
* 4-(1-Methyl-2-pyrrolidinyl)-3-oxobutanoate <=> Tropinone. 4-(1-Methyl-2-pyrrolidinyl)-3-oxobutanoate + [Reduced NADPH---hemoprotein reductase] + Oxygen <=> Ecgonone + [Oxidized NADPH---hemoprotein reductase] + 2 H2O (R13546, EC 1.14.14.194). Catalysed by ecgonone synthase: 142543207.
* Links (11R)-Carlactonoic acid and (11R)-Methyl carlactonoate. (11R)-Carlactonoic acid + S-Adenosyl-L-methionine <=> (11R)-Methyl carlactonoate + S-Adenosyl-L-homocysteine (R13561, EC 2.1.1.-). Catalysed by carlactonoate methyltransferase: 142543516.
* UDP-glucose <=> Amylose. UDP-glucose + Amylose <=> UDP + Amylose (R00292, EC 2.4.1.242). Catalysed by granule-bound starch synthase: 142545405, 142552154.
* D-Fructose <=> D-Fructose 6-phosphate. ATP + D-Fructose <=> ADP + D-Fructose 6-phosphate (R00760, EC 2.7.1.1, 2.7.1.4). Catalysed by hexokinase: 142539271; fructokinase: 142547532.
* Sucrose <=> D-Fructose. Sucrose + H2O <=> D-Fructose + D-Glucose (R00801, EC 3.2.1.20). Catalysed by alpha-glucosidase: 142534813.
* Sucrose <=> UDP-glucose. UDP-glucose + D-Fructose <=> UDP + Sucrose (R00806, EC 2.4.1.13). Catalysed by sucrose synthase: 142505888, 142523794, 142529712, 142540101, 142546047, 142548449, 142553301.
* UDP-glucose <=> alpha,alpha'-Trehalose 6-phosphate. UDP-glucose + alpha-D-Glucose 6-phosphate <=> UDP + alpha,alpha'-Trehalose 6-phosphate (R02737, EC 2.4.1.15). Catalysed by trehalose 6-phosphate synthase/phosphatase: 142522225, 142524609, 142525427, 142526242, 142528838, 142530299, 142533797, 142533840, 142533879, 142533913, 142533925, 142540699, 142549052, 142549477, 142555502.
* alpha,alpha'-Trehalose 6-phosphate <=> alpha,alpha-Trehalose. alpha,alpha'-Trehalose 6-phosphate + H2O <=> alpha,alpha-Trehalose + Orthophosphate (R02778, EC 3.1.3.12). Catalysed by trehalose 6-phosphate phosphatase: 142533493, 142554391; trehalose 6-phosphate synthase/phosphatase: 142522225, 142524609, 142525427, 142526242, 142528838, 142530299, 142533797, 142533840, 142533879, 142533913, 142533925, 142540699, 142549052, 142549477, 142555502.
* Links UDP-glucose and UDP-6-sulfoquinovose. UDP-glucose + Sulfite <=> UDP-6-sulfoquinovose + H2O (R05775, EC 3.13.1.1). Catalysed by UDP-sulfoquinovose synthase: 142518164.
* (S)-3-Methyl-2-oxopentanoic acid + Enzyme N6-(lipoyl)lysine <=> [Dihydrolipoyllysine-residue (2-methylpropanoyl)transferase] S-(2-methylbutanoyl)dihydrolipoyllysine + CO2 (R04225, EC 1.2.4.4). Catalysed by 2-oxoisovalerate dehydrogenase E1 component subunit alpha: 142533289; 2-oxoisovalerate dehydrogenase E1 component subunit beta: 142531311.
* 4-(1-Methyl-2-pyrrolidinyl)-3-oxobutanoate <=> Tropinone (R06733). Catalysed by ecgonone synthase: 142543207.
* Enzyme N6-(dihydrolipoyl)lysine + NAD+ <=> Enzyme N6-(lipoyl)lysine + NADH + H+ (R07618, EC 1.8.1.4). Catalysed by dihydrolipoyl dehydrogenase: 142528050, 142547304, 142551344.

Other genes on the map
* 142554962: pyruvate, orthophosphate dikinase [K01006; EC 2.7.9.1]
* 142555163: N-carbamoylputrescine amidase [K12251; EC 3.5.1.53]
* 142519361: cytochrome P450 734A1-like [K15639; EC 1.14.-.-]
* 142521433: cytochrome P450 734A1-like [K15639; EC 1.14.-.-]
* 142539091: cytochrome P450 734A1-like [K15639; EC 1.14.-.-]
* 142555446: carlactone C-19 oxidase [K20771; EC 1.14.-.-]
* 142531551: beta-colubrine 11-hydroxylase [K27788; EC 1.14.14.190]

Modules complete in this genome
* Lysine biosynthesis, DAP aminotransferase pathway, aspartate => lysine (M00527)
* Jasmonic acid biosynthesis (M00113)
* Valine/isoleucine biosynthesis, pyruvate => valine / 2-oxobutanoate => isoleucine (M00019)
* Cysteine biosynthesis, serine => cysteine (M00021)
* Shikimate pathway, phosphoenolpyruvate + erythrose-4P => chorismate (M00022)
* Tryptophan biosynthesis, chorismate => tryptophan (M00023)
* Riboflavin biosynthesis, plants and bacteria, GTP => riboflavin/FMN/FAD (M00125)
* Ethylene biosynthesis, methionine => ethylene (M00368)
* C10-C20 isoprenoid biosynthesis, bacteria (M00364)
* C10-C20 isoprenoid biosynthesis, plants (M00366)
* Histidine biosynthesis, PRPP => histidine (M00026)
* Flavonoid biosynthesis, naringenin => pelargonidin (M00138)
* Monolignol biosynthesis, phenylalanine/tyrosine => monolignol (M00039)
* Glyoxylate cycle (M00012)
* Heme biosynthesis, plants and bacteria, glutamate => heme (M00121)
* C5 isoprenoid biosynthesis, mevalonate pathway (M00095)
* C5 isoprenoid biosynthesis, non-mevalonate pathway (M00096)
* Leucine biosynthesis, 2-oxoisovalerate => 2-oxoisocaproate (M00432)
* Gibberellin A12 biosynthesis, plants, GAPP => GA12 (M00927)
* Phytosterol biosynthesis, squalene 2,3-epoxide => campesterol/sitosterol (M00917)
* Phylloquinone biosynthesis, chorismate (+ phytyl-PP) => phylloquinol (M00932)
* Plastoquinone biosynthesis, homogentisate + solanesyl-PP => plastoquinol (M00933)
